blankName (saracardoso/Metabolic_Models): Phenylalanine, tyrosine and tryptophan biosynthesis
Organism: Homo sapiens
106 reactions and 109 genes.

1. MAR03940, EC 1.14.16.1
   O2 + phenylalanine + tetrahydrobiopterin => dihydrobiopterin + H2O + tyrosine  (cytosol)
   Genes: PAH
   Evidence: PMID 3298976, 4074362 Closed in the default model.

2. MAR06728, EC 1.14.16.2
   O2 + tetrahydrobiopterin + tyrosine => dihydrobiopterin + H2O + L-dopa  (cytosol)
   Genes: TH Closed in the default model.

3. MAR06730, EC 2.1.1.6
   L-dopa + SAM => 3-O-methyldopa + H+ + SAH  (cytosol)
   Genes: COMT or LRRC51 or TOMT
   Evidence: PMID 12075857

4. MAR06731, EC 4.1.1.28
   H+ + L-dopa => CO2 + dopamine  (cytosol)
   Genes: DDC

5. MAR06734
   H2O + salsolinol <=> acetaldehyde + dopamine  (cytosol)
   Evidence: PMID 8891913, 10556560, 8891913, 10556560, 8891913, 10556560

6. MAR06765
   3-methoxytyramine + acetaldehyde => H2O + N-methylsalsolinol  (cytosol)
   Evidence: PMID 8891913, 10556560, 8891913, 8891913, 10556560, 10556560 Closed in the default model.

7. MAR06741, EC 1.14.17.1
   ascorbate + dopamine + O2 => dehydroascorbic acid + H2O + noradrenaline  (cytosol)
   Genes: DBH Closed in the default model.

8. MAR06743, EC 2.1.1.28
   noradrenaline + SAM => adrenaline + H+ + SAH  (cytosol)
   Genes: PNMT

9. MAR06745, EC 1.4.3.4
   adrenaline + H2O + O2 => 3,4-dihydroxymandelaldehyde + H2O2 + methylamine  (cytosol)
   Genes: MAOB or MAOA

10. MAR06753, EC 1.2.1.5
   3,4-dihydroxymandelaldehyde + H2O + NAD+ => 3,4-dihydroxymandelate + 2 H+ + NADH  (cytosol)
   Genes: ALDH3B1 or ALDH3A1 or ALDH3B2 or ALDH1A3
   Evidence: PMID 10424772, 11958479, 3466164 Closed in the default model.

11. MAR06755, EC 2.1.1.6
   3,4-dihydroxymandelate + SAM => H+ + SAH + vanillylmandelate  (cytosol)
   Genes: COMT or LRRC51 or TOMT Closed in the default model.

12. MAR06754, EC 1.2.1.5
   3,4-dihydroxymandelaldehyde + H2O + NADP+ => 3,4-dihydroxymandelate + 2 H+ + NADPH  (cytosol)
   Genes: ALDH3B1 or ALDH3A1 or ALDH3B2 or ALDH1A3
   Evidence: PMID 11790142, 12604221

13. MAR06756, EC 1.1.1.1
   3,4-dihydroxymandelaldehyde + H+ + NADH <=> 3,4-dihydroxyphenylethyleneglycol + NAD+  (cytosol)
   Genes: ADHFE1 or ADH6 or ADH1A or ADH7 or ADH1B or ADH5 or ADH4 or ADH1C

14. MAR06746, EC 2.1.1.6
   adrenaline + SAM => H+ + L-metanephrine + SAH  (cytosol)
   Genes: COMT or LRRC51 or TOMT

15. MAR06747, EC 1.4.3.4
   H2O + L-metanephrine + O2 => 3-methoxy-4-hydroxyphenylglycolaldehyde + H2O2 + methylamine  (cytosol)
   Genes: MAOB or MAOA Closed in the default model.

16. MAR06748, EC 1.2.1.5
   3-methoxy-4-hydroxyphenylglycolaldehyde + H2O + NAD+ => 2 H+ + NADH + vanillylmandelate  (cytosol)
   Genes: ALDH3B1 or ALDH3A1 or ALDH3B2 or ALDH1A3
   Evidence: PMID 17379813, 18621017 Closed in the default model.

17. MAR06749, EC 1.2.1.5
   3-methoxy-4-hydroxyphenylglycolaldehyde + H2O + NADP+ => 2 H+ + NADPH + vanillylmandelate  (cytosol)
   Genes: ALDH3B1 or ALDH3A1 or ALDH3B2 or ALDH1A3
   Evidence: PMID 17379813, 18621017

18. MAR06750, EC 2.1.1.6
   noradrenaline + SAM => H+ + normetanephrine + SAH  (cytosol)
   Genes: COMT or LRRC51 or TOMT

19. MAR06751, EC 1.4.3.4
   H2O + normetanephrine + O2 => 3-methoxy-4-hydroxyphenylglycolaldehyde + H+ + H2O2 + NH3  (cytosol)
   Genes: MAOB or MAOA

20. MAR06752, EC 1.4.3.4
   H2O + noradrenaline + O2 => 3,4-dihydroxymandelaldehyde + H+ + H2O2 + NH3  (cytosol)
   Genes: MAOB or MAOA

21. MAR06758, EC 1.4.3.4, 1.4.3.6, 1.4.3.21, 1.4.3.22
   dopamine + H2O + O2 => 3,4-dihydroxyphenylacetaldehyde + H+ + H2O2 + NH3  (cytosol)
   Genes: AOC1 or MAOB or AOC3 or AOC2 or MAOA

22. MAR06760, EC 1.2.1.5
   3,4-dihydroxyphenylacetaldehyde + H2O + NAD+ => 3,4-dihydroxyphenylacetate + 2 H+ + NADH  (cytosol)
   Genes: ALDH3B1 or ALDH3A1 or ALDH3B2 or ALDH1A3

23. MAR06762, EC 2.1.1.6
   3,4-dihydroxyphenylacetate + SAM => H+ + homovanillate + SAH  (cytosol)
   Genes: COMT or LRRC51 or TOMT

24. MAR06761, EC 1.2.1.5
   3,4-dihydroxyphenylacetaldehyde + H2O + NADP+ => 3,4-dihydroxyphenylacetate + 2 H+ + NADPH  (cytosol)
   Genes: ALDH3B1 or ALDH3A1 or ALDH3B2 or ALDH1A3 Closed in the default model.

25. MAR06763, EC 2.1.1.6
   dopamine + SAM => 3-methoxytyramine + H+ + SAH  (cytosol)
   Genes: COMT or LRRC51 or TOMT

26. MAR06764, EC 1.4.3.4
   3-methoxytyramine + H2O + O2 => 3-methoxy-4-hydroxyphenylacetaldehyde + H+ + H2O2 + NH3  (cytosol)
   Genes: MAOB or MAOA Closed in the default model.

27. MAR06766, EC 1.2.1.5
   3-methoxy-4-hydroxyphenylacetaldehyde + H2O + NAD+ => 2 H+ + homovanillate + NADH  (cytosol)
   Genes: ALDH3B1 or ALDH3A1 or ALDH3B2 or ALDH1A3
   Evidence: PMID 17379813, 18621017 Closed in the default model.

28. MAR06767, EC 1.2.1.5
   3-methoxy-4-hydroxyphenylacetaldehyde + H2O + NADP+ => 2 H+ + homovanillate + NADPH  (cytosol)
   Genes: ALDH3B1 or ALDH3A1 or ALDH3B2 or ALDH1A3
   Evidence: PMID 1898068 Closed in the default model.

29. MAR06808, EC 1.11.1.7
   dopamine + H2O2 => dopamine-O-quinone + 2 H2O  (cytosol)
   Genes: PRDX6 or EPX or PXDN or PXDNL or LPO
   Evidence: PMID 9164836 Closed in the default model.

30. MAR06813, EC 1.11.1.7, 1.11.1.8, 1.11.2.2
   dopamine-O-quinone + H2O2 => dopaminochrome + H+ + 2 H2O  (cytosol)
   Genes: MPO or TPO or PRDX6 or EPX or LPO Closed in the default model.

31. MAR06817, EC 1.6.5.5
   dopaminochrome + H+ + NADPH <=> leukoaminochrome + NADP+  (cytosol)
   Genes: CRYZ
   Evidence: PMID 9164836

32. MAR06729, EC 1.14.18.1
   2 H+ + O2 + tyrosine => H2O + L-dopa  (cytosol)
   Genes: TYR

33. MAR06768, EC 2.6.1.1, 2.6.1.5, 2.6.1.57
   AKG + tyrosine => 4-hydroxyphenylpyruvate + glutamate  (cytosol)
   Genes: GOT1 or GOT2 or TAT
   Evidence: PMID 15865, 3207426, 4396841, 7719646, 7999802 Closed in the default model.

34. MAR06772, EC 1.13.11.27
   4-hydroxyphenylpyruvate + O2 => CO2 + homogentisate  (cytosol)
   Genes: HPD
   Evidence: PMID 2014797, 3037254, 4627454

35. MAR06774, EC 1.13.11.5
   homogentisate + O2 => 4-maleylacetoacetate + H+  (cytosol)
   Genes: HGD
   Evidence: PMID 7705358, 9244427

36. MAR06776, EC 5.2.1.2
   4-maleylacetoacetate => fumarylacetoacetate  (cytosol)
   Genes: GSTZ1 Closed in the default model.

37. MAR06778, EC 3.7.1.2
   fumarylacetoacetate + H2O => acetoacetate + fumarate + H+  (cytosol)
   Genes: FAH
   Evidence: PMID 8364576 Closed in the default model.

38. MAR06782, EC 1.1.1.222, 1.1.1.237
   4-hydroxyphenylpyruvate + H+ + NADH => 4-hydroxyphenyllactate + NAD+  (cytosol) Closed in the default model.

39. MAR06783
   4-hydroxyphenyllactate => 4-coumarate + H2O  (cytosol) Closed in the default model.

40. MAR06784, EC 6.2.1.12
   4-coumarate + ATP + CoA => 4-coumaroyl-CoA + AMP + PPi  (cytosol) Closed in the default model.

41. MAR06785
   4-coumaroyl-CoA + CoA + H2O + NAD+ => 4-hydroxybenzoyl-CoA + acetyl-CoA + H+ + NADH  (cytosol) Closed in the default model.

42. MAR06786, EC 3.1.2.23
   4-hydroxybenzoyl-CoA + H2O => 4-hydroxybenzoate + CoA + H+  (cytosol) Closed in the default model.

43. MAR04222, EC 2.6.1.7
   4-hydroxy-2-quinolinecarboxylic acid + glutamate + H2O <=> AKG + kynurenine  (cytosol)
   Genes: AADAT or KYAT3 or KYAT1
   Evidence: PMID 10756023, 10756023

44. MAR04244, EC 2.6.1.7
   3-hydroxy-L-kynurenine + AKG => 4-(2-amino-3-hydroxyphenyl)-2,4-dioxobutanoate + glutamate  (cytosol)
   Genes: AADAT or KYAT3 or KYAT1
   Evidence: PMID 1017797 Closed in the default model.

45. MAR04245
   4-(2-amino-3-hydroxyphenyl)-2,4-dioxobutanoate => H2O + xanthurenate  (cytosol)
   Evidence: PMID 18124509, 6027578 Closed in the default model.

46. MAR04246, EC 2.6.1.7
   3-hydroxy-L-kynurenine + AKG <=> glutamate + H2O + xanthurenate  (cytosol)
   Genes: AADAT or KYAT3 or KYAT1
   Evidence: PMID 10559215, 8908429

47. MAR06725, EC 2.6.1.1, 2.6.1.5, 2.6.1.57
   AKG + phenylalanine <=> glutamate + phenylpyruvate  (cytosol)
   Genes: GOT1 or GOT2 or TAT

48. MAR06726, EC 1.13.11.27
   O2 + phenylpyruvate => 2-hydroxyphenylacetate + CO2  (cytosol)
   Genes: HPD

49. MAR04220, EC 1.14.13.9
   3-hydroxy-L-kynurenine + H2O + NADP+ <=> H+ + kynurenine + NADPH + O2  (cytosol)
   Genes: KMO

50. MAR04224, EC 3.7.1.3
   H2O + kynurenine => alanine + anthranilate + H+  (cytosol)
   Genes: KYNU
   Evidence: PMID 12850267, 2243296, 2732805, 377059, 501446, 6027578, 6466295 Closed in the default model.

51. MAR06720
   2 H+ + kynurenine + UDP-glucuronate => 3-hydroxykynurenine-O-beta-D-glucoside + UDP  (cytosol) Closed in the default model.

52. MAR06721, EC 3.5.4.-
   3-hydroxykynurenine-O-beta-D-glucoside + NADH => 4-(2-amino-3-hydroxyphenyl)-4-oxobutanoic acid-O-glucoside + NAD+ + NH3  (cytosol)
   Evidence: PMID 10409626 Closed in the default model.

53. MAR06770, EC 1.4.3.2
   H2O + O2 + tyrosine => 4-hydroxyphenylpyruvate + H+ + H2O2 + NH3  (cytosol)
   Genes: IL4I1
   Evidence: PMID 15865, 3207426, 4396841, 7719646, 7999802 Closed in the default model.

54. MAR06787, EC 4.1.1.28
   H+ + tyrosine => CO2 + tyramine  (cytosol)
   Genes: DDC

55. MAR06789, EC 1.4.3.4, 1.4.3.21
   H2O + O2 + tyramine => 4-hydroxyphenylacetaldehyde + H+ + H2O2 + NH3  (cytosol)
   Genes: AOC1 or MAOB or AOC3 or AOC2 or MAOA

56. MAR06790, EC 1.2.1.5
   4-hydroxyphenylacetaldehyde + H2O + NAD+ => 4-hydroxyphenylacetate + 2 H+ + NADH  (cytosol)
   Genes: ALDH3B1 or ALDH3A1 or ALDH3B2 or ALDH1A3

57. MAR06791, EC 1.2.1.5
   4-hydroxyphenylacetaldehyde + H2O + NADP+ => 4-hydroxyphenylacetate + 2 H+ + NADPH  (cytosol)
   Genes: ALDH3B1 or ALDH3A1 or ALDH3B2 or ALDH1A3 Closed in the default model.

58. MAR06874, EC 1.14.18.1
   O2 + tyrosine => H2O + L-dopaquinone  (cytosol)
   Genes: TYR Closed in the default model.

59. MAR06876
   2-carboxy-2,3-dihydro-5,6-dihydroxyindole + L-dopaquinone => L-dopa + L-dopachrome  (cytosol)
   Evidence: PMID 11744399 Closed in the default model.

60. MAR06888, EC 5.3.3.12
   L-dopachrome => 5,6-dihydroxyindole-2-carboxylate  (cytosol)
   Genes: DCT Closed in the default model.

61. MAR04214, EC 1.13.11.11, 1.13.11.52
   O2 + tryptophan => L-formylkynurenine  (cytosol)
   Genes: IDO1 or TDO2 or IDO2
   Evidence: PMID 10564724, 446865, 7514170

62. MAR04216, EC 3.5.1.49, 3.5.1.9
   H2O + L-formylkynurenine => formate + H+ + kynurenine  (cytosol)
   Genes: AFMID

63. MAR04218, EC 3.7.1.3
   H2O + L-formylkynurenine => alanine + formylanthranilate + H+  (cytosol)
   Genes: KYNU
   Evidence: PMID 11354681, 162555, 17334708, 1772066

64. MAR04219, EC 3.5.1.9
   formylanthranilate + H2O => anthranilate + formate + H+  (cytosol)
   Genes: AFMID
   Evidence: PMID 4140137, 4190298

65. MAR04225, EC 3.7.1.3
   3-hydroxy-L-kynurenine + H2O => 3-hydroxyanthranilate + alanine  (cytosol)
   Genes: KYNU

66. MAR04231, EC 4.1.1.45
   2-amino-3-carboxymuconate semialdehyde + H+ => 2-aminomuconate semialdehyde + CO2  (cytosol)
   Genes: ACMSD
   Evidence: PMID 12140278

67. MAR04232
   2-aminomuconate semialdehyde <=> H+ + H2O + picolinic acid  (cytosol)
   Evidence: PMID 9291104

68. MAR04233, EC 1.2.1.32
   2-aminomuconate semialdehyde + H2O + NAD+ => 2-aminomuconate + 2 H+ + NADH  (cytosol) Closed in the default model.

69. MAR04235, EC 1.5.1.-
   2-aminomuconate + H2O + NADPH => 2-oxoadipate + NADP+ + NH3  (cytosol) Closed in the default model.

70. MAR04242, EC 1.3.8.6
   glutaryl-CoA + H+ + ubiquinone => CO2 + crotonyl-CoA + ubiquinol  (mitochondria)
   Genes: GCDH
   Evidence: PMID 3081514 Closed in the default model.

71. MAR04243, EC 1.3.8.6
   FAD + glutaryl-CoA + H+ => CO2 + crotonyl-CoA + FADH2  (mitochondria)
   Genes: GCDH Closed in the default model.

72. MAR06707, EC 4.1.1.28
   H+ + tryptophan => CO2 + tryptamine  (cytosol)
   Genes: DDC

73. MAR06713, EC 1.4.3.4, 1.4.3.22
   H2O + O2 + tryptamine => H+ + H2O2 + indole-3-acetaldehyde + NH3  (cytosol)
   Genes: AOC1 or MAOB or MAOA

74. MAR06714, EC 1.2.1.3
   H2O + indole-3-acetaldehyde + NAD+ => 2 H+ + indoleacetate + NADH  (cytosol)
   Genes: ALDH3A2 or ALDH2 or ALDH1B1 or ALDH9A1 or ALDH7A1

75. MAR06716, EC 1.13.11.52
   5-hydroxy-L-tryptophan + O2 => 5-hydroxy-N-formylkynurenine  (cytosol)
   Genes: IDO1 or IDO2 Closed in the default model.

76. MAR06717, EC 3.5.1.9
   5-hydroxy-N-formylkynurenine + H2O => 5-hydroxykynurenine + formate + H+  (cytosol)
   Genes: AFMID Closed in the default model.

77. MAR06718, EC 4.1.1.28
   5-hydroxykynurenine + H+ => 5-hydroxykynurenamine + CO2  (cytosol)
   Genes: DDC Closed in the default model.

78. MAR06719, EC 1.4.3.4
   5-hydroxykynurenamine + O2 => 4,6-dihydroxyquinoline + H+ + H2O2 + NH3  (cytosol)
   Genes: MAOB or MAOA Closed in the default model.

79. MAR06736, EC 2.1.1.6
   salsolinol + SAM => H+ + N-methylsalsolinol + SAH  (cytosol)
   Genes: COMT or LRRC51 or TOMT
   Evidence: PMID 10556560, 8891913, 10556560, 8891913, 10556560, 8891913, 10556560, 8891913 Closed in the default model.

80. MAR06738
   H2O + salsolinol-1-carboxylate => dopamine + pyruvate  (cytosol)
   Evidence: PMID 10556560, 10556560, 8891914, 8891914, 8891914, 10556560 Closed in the default model.

81. MAR06740, EC 4.1.1.28
   salsolinol-1-carboxylate => 1,2-dehydrosalsolinol + CO2 + 2 H+  (cytosol)
   Genes: DDC
   Evidence: PMID 10556560, 8891913, 10556560, 8891913, 10556560, 8891913, 10556560, 8891913 Closed in the default model.

82. MAR06742
   4,6,7-trihydroxy-1,2,3,4-tetrahydroisoquinoline + H2O => formaldehyde + noradrenaline  (cytosol)
   Evidence: PMID 8891913 Closed in the default model.

83. MAR06807
   6,7-dihydroxy-1,2,3,4-tetrahydroisoquinoline + H2O => dopamine + formaldehyde  (cytosol)
   Evidence: PMID 8891913 Closed in the default model.

84. MAR06811, EC 2.5.1.18
   5-S-glutathionyl-dopamine => dopamine-O-quinone + GSH  (cytosol)
   Genes: MGST1 or GSTO2 or GSTP1 or MGST2 or GSTT2 or GSTZ1 or GSTT2B or GSTM1 or GSTM5 or GSTM3 or MGST3 or GSTO1 or HPGDS or GSTM4 or GSTA4 or GSTA3 or GSTA5 or GSTK1 or GSTM2 or GSTA1 or GSTA2
   Evidence: PMID 9164836, 10903891 Closed in the default model.

85. MAR06849, EC 1.97.1.10
   3,5-diiodo-L-thyronine + NADPH => 3-monoiodo-L-thyronine + iodide + NADP+  (endoplasmic reticulum)
   Genes: DIO2 or DIO1 Closed in the default model.

86. MAR06841, EC 1.97.1.10
   3,5-diiodo-L-thyronine + iodide + NADP+ => NADPH + triiodothyronine  (endoplasmic reticulum)
   Genes: DIO2 or DIO1 Closed in the default model.

87. MAR06875
   2-carboxy-2,3-dihydro-5,6-dihydroxyindole + H+ => L-dopaquinone  (cytosol)
   Evidence: PMID 11744399 Closed in the default model.

88. MAR06877
   5-S-cysteinyldopa => cysteine + L-dopaquinone  (cytosol)
   Evidence: PMID 8931873, 8819121, 8819121, 8931873, 8819121, 8931873 Closed in the default model.

89. MAR06883, EC 2.5.1.18
   5-S-glutathionyl-L-dopa => GSH + L-dopaquinone  (cytosol)
   Genes: MGST1 or GSTO2 or GSTP1 or MGST2 or GSTT2 or GSTZ1 or GSTT2B or GSTM1 or GSTM5 or GSTM3 or MGST3 or GSTO1 or HPGDS or GSTM4 or GSTA4 or GSTA3 or GSTA5 or GSTK1 or GSTM2 or GSTA1 or GSTA2
   Evidence: PMID 10903891, 10903891, 10903891, 10903891 Closed in the default model.

90. MAR07628, EC 1.11.1.7
   O2 + phenylalanine => 2-phenylacetamide + CO2 + H2O  (cytosol)
   Genes: PRDX6 or EPX or PXDN or PXDNL or LPO

91. MAR07756, EC 3.5.1.4
   2-phenylacetamide + H2O => H+ + NH3 + phenylacetate  (cytosol)
   Genes: FAAH2

92. MAR08794
   ATP + CoA + phenylacetate => AMP + phenylacetyl-CoA + PPi  (cytosol)

93. MAR08795
   glutamine + phenylacetyl-CoA => CoA + phenylacetylglutamine  (cytosol)

94. MAR08796, EC 2.3.1.13
   glycine + phenylacetyl-CoA => CoA + H+ + phenylacetylglycine  (cytosol)
   Genes: GLYAT Closed in the default model.

95. MAR08539, EC 1.14.16.1
   O2 + phenylalanine + tetrahydrobiopterin => 4alpha-hydroxytetrahydrobiopterin + tyrosine  (cytosol)
   Genes: PAH

96. MAR06826, EC 1.97.1.10, 1.97.1.11
   3,3-diiodo-L-thyronine + iodide + NADP+ <=> NADPH + triiodothyronine  (cytosol)
   Genes: DIO3 or DIO2 or DIO1

97. MAR06854, EC 1.97.1.10
   iodide + NADP+ + triiodothyronine <=> NADPH + thyroxine  (cytosol)
   Genes: DIO2 or DIO1

98. MAR06829, EC 2.8.2.-
   3,3-diiodo-L-thyronine + PAPS => 3,3-diiodo-L-thyronine-4-O-sulfate + H+ + PAP  (cytosol)
   Genes: NDST1 or UST or CHST10 or CHST8 or SULT4A1 or CHST5 or HS6ST1 or NDST4 or CHST4 or CHST7 or HS2ST1 or CHST9 or GAL3ST2 or NDST3 or NDST2 or HS6ST2 or SULT1B1 or CHST2 or GAL3ST3 or CHST6 or HS6ST3 or GAL3ST4 or SULT1C4 or SULT1C2
   Evidence: PMID 10199779, 9463486, 8767510, 11397879, 12039030 Closed in the default model.

99. MAR06831, EC 3.1.6.2
   3,3-diiodo-L-thyronine-4-O-sulfate + H2O => 3,3-diiodo-L-thyronine + H+ + sulfate  (cytosol)
   Genes: STS
   Evidence: PMID 8767510, 2765556, 7263841, 11861502, 3988241 Closed in the default model.

100. MAR06834, EC 1.97.1.10
   3,3-diiodo-L-thyronine + iodide + NADP+ <=> NADPH + reverse triiodthyronine  (cytosol)
   Genes: DIO2 or DIO1

101. MAR06838, EC 2.8.2.-
   PAPS + reverse triiodthyronine => 3,5,3-triiodothyronine-4-sulfate + H+ + PAP  (cytosol)
   Genes: SULT1B1 or SULT1C2
   Evidence: PMID 10199779, 9463486, 8767510, 11397879, 12039030 Closed in the default model.

102. MAR06839, EC 3.1.6.2
   3,5,3-triiodothyronine-4-sulfate + H2O => H+ + reverse triiodthyronine + sulfate  (cytosol)
   Genes: STS
   Evidence: PMID 3988241, 8767510, 2765556, 7263841, 11861502 Closed in the default model.

103. MAR06844, EC 2.8.2.-
   3,5-diiodo-L-thyronine + PAPS => 3,5-diiodo-L-thyronine-4-O-sulfate + H+ + PAP  (cytosol)
   Genes: SULT1B1 or SULT1C2
   Evidence: PMID 10199779, 9463486, 8767510, 11397879, 12039030 Closed in the default model.

104. MAR06845, EC 3.1.6.2
   3,5-diiodo-L-thyronine-4-O-sulfate + H2O => 3,5-diiodo-L-thyronine + H+ + sulfate  (cytosol)
   Genes: STS
   Evidence: PMID 3988241, 8767510, 2765556, 7263841, 11861502 Closed in the default model.

105. MAR06850, EC 2.8.2.-
   3-monoiodo-L-thyronine + PAPS => 3-monoiodo-L-thyronine-4-O-sulfate + H+ + PAP  (cytosol)
   Genes: SULT1B1 or SULT1C2
   Evidence: PMID 10199779, 9463486, 8767510, 11397879, 12039030 Closed in the default model.

106. MAR06851, EC 3.1.6.2
   3-monoiodo-L-thyronine-4-O-sulfate + H2O => 3-monoiodo-L-thyronine + H+ + sulfate  (cytosol)
   Genes: STS
   Evidence: PMID 3988241, 8767510, 2765556, 7263841, 11861502 Closed in the default model.

Genes: PAH, IDO1, TDO2, IDO2, AFMID, KYNU, KMO, AADAT, KYAT3, KYAT1, ACMSD, GCDH, DDC, AOC1, MAOB, MAOA, ALDH3A2, ALDH2, ALDH1B1, ALDH9A1, ALDH7A1, GOT1, GOT2, TAT, HPD, TH, TYR, COMT, LRRC51, TOMT, DBH, PNMT, ALDH3B1, ALDH3A1, ALDH3B2, ALDH1A3, ADHFE1, ADH6, ADH1A, ADH7, ADH1B, ADH5, ADH4, ADH1C, AOC3, AOC2, IL4I1, HGD, GSTZ1, FAH, PRDX6, EPX, PXDN, PXDNL, LPO, MGST1, GSTO2, GSTP1, MGST2, GSTT2, GSTT2B, GSTM1, GSTM5, GSTM3, MGST3, GSTO1, HPGDS, GSTM4, GSTA4, GSTA3, GSTA5, GSTK1, GSTM2, GSTA1, GSTA2, MPO, TPO, CRYZ, DIO3, DIO2, DIO1, NDST1, UST, CHST10, CHST8, SULT4A1, CHST5, HS6ST1, NDST4, CHST4, CHST7, HS2ST1, CHST9, GAL3ST2, NDST3, NDST2, HS6ST2, SULT1B1, CHST2, GAL3ST3, CHST6, HS6ST3, GAL3ST4, SULT1C4, SULT1C2, STS, DCT, FAAH2, GLYAT